Formaldehyde assimilation: Ribulose monophosphate pathway in Haemophilus influenzae Rd KW20
Subsystem of Haemophilus_influenzae_Rd_KW20_SEED_model (yw595/SEED), a genome-scale metabolic model of Haemophilus influenzae Rd KW20. It holds 8 reactions and 7 genes.

1. beta-D-Glucose 6-phosphate ketol-isomerase (rxn02380), EC 5.3.1.9
   beta-D-Glucose 6-phosphate ⇌ D-fructose-6-phosphate  (cytosol)
   Genes: peg.1498

2. D-Glucose-6-phosphate ketol-isomerase (rxn00558), EC 5.3.1.9
   D-glucose-6-phosphate ⇌ D-fructose-6-phosphate  (cytosol)
   Genes: peg.1498

3. L-Glutamine:D-fructose-6-phosphate aminotransferase (hexose (rxn00555), EC 2.6.1.16
   L-Glutamine + D-fructose-6-phosphate ⇌ L-Glutamate + D-Glucosamine phosphate  (cytosol)
   Genes: peg.403

4. D-Glucosamine-6-phosphate ketol-isomerase(deaminating) (rxn00552), EC 3.5.99.6
   H2O + D-Glucosamine phosphate → NH3 + D-fructose-6-phosphate  (cytosol)
   Genes: peg.132

5. D-Glucose-6-phosphate:NADP+ 1-oxoreductase (rxn00604), EC 1.1.1.363, 1.1.1.49
   NADP + D-glucose-6-phosphate ⇌ NADPH + H+ + 6-phospho-D-glucono-1-5-lactone  (cytosol)
   Genes: peg.528

6. 6-Phospho-D-gluconate:NADP+ 2-oxidoreductase (decarboxylating) (rxn01115), EC 1.1.1.351, 1.1.1.44
   NADP + 6-Phospho-D-gluconate → NADPH + CO2 + D-Ribulose5-phosphate  (cytosol)
   Genes: peg.524

7. D-Fructose-1,6-bisphosphate D-glyceraldehyde-3-phosphate-lyase (rxn00786), EC 4.1.2.13
   D-fructose-1,6-bisphosphate ⇌ Glycerone-phosphate + Glyceraldehyde3-phosphate  (cytosol)
   Genes: peg.495

8. 2-dehydro-3-deoxy-D-gluconate-6-phosphate (rxn03884), EC 4.1.2.-, 4.1.2.14
   2-Keto-3-deoxy-6-phosphogluconate ⇌ Pyruvate + Glyceraldehyde3-phosphate  (cytosol)
   Genes: peg.46

Genes: peg.1498, peg.528, peg.524, peg.495, peg.46, peg.403, peg.132